Aminosugar metabolism in Escherichia coli MP021017 5
Subsystem of AGORA2 Escherichia coli MP021017 5, a genome-scale metabolic model of Escherichia coli MP021017 5, version 2.01. It holds 17 reactions and 30 genes.

- N-acetylneuraminate => N-acetyl-D-mannosamine + Pyruvate in the cytosol. N-Acetylneuraminate lyase (EC 4.1.3.3), encoded by (WP_000224714.1 or ECMP0210175_RS18210) or (ECMP0210175_RS18210 or WP_000224714.1).
- N-acetyl-D-mannosamine + ATP => N-acetyl-D-mannosamine 6-phosphate(2-) + ADP + H+ in the cytosol. N-Acetyl-D-Mannosamine Kinase (EC 2.7.1.60), encoded by WP_000209017.1 or ECMP0210175_RS18195.
- N-acetyl-D-mannosamine 6-phosphate(2-) <=> N-acetyl-D-glucosamine 6-phosphate(2-) in the cytosol. N-acetylmannosamine 6-phosphate epimerase (EC 5.1.3.9), encoded by ECMP0210175_RS18200.
- N-acetyl-D-glucosamine 6-phosphate(2-) <=> N-Acetyl-D-glucosamine 1-phosphate in the cytosol. Phosphoacetylglucosamine Mutase (EC 5.4.2.3), encoded by WP_000090615.1 or ECMP0210175_RS00090 or WP_001412351.1.
- N-Acetyl-D-glucosamine 1-phosphate + H+ + UTP => Diphosphate + UDP-N-acetyl-alpha-D-glucosamine(2-) in the cytosol. UDP-N-Acetylglucosamine Diphosphorylase (EC 2.7.7.23), encoded by 1116061.3.4218_5_4.peg.
- UDP-N-acetyl-alpha-D-glucosamine(2-) <=> UDP-N-acetyl-D-mannosamine in the cytosol. UDP-N-acetylglucosamine 2-epimerase (EC 5.1.3.14), encoded by WP_001411839.1 or ECMP0210175_RS21340.
- H2O + 2 NAD+ + UDP-N-acetyl-D-mannosamine => 3 H+ + 2 NADH + UDP-N-acetyl-D-mannosaminouronate in the cytosol. UDP-N-acetyl-D-mannosamine oxidoreductase (EC 1.1.1.336), encoded by WP_000006625.1 or ECMP0210175_RS21345.
- H2O + UDP-N-acetyl-alpha-D-glucosamine(2-) <=> N-acetyl-D-mannosamine + H+ + UDP in the cytosol. UDP-N-acetyl-D-glucosamine 2-epimerase (Hydrolysis) (EC 3.2.1.183, 5.1.3.14, 5.1.3.7), encoded by ECMP0210175_RS21340 or WP_001411839.1.
- N-acetyl-D-mannosamine + phosphate <=> N-acetyl-D-mannosamine 6-phosphate(2-) + H2O in the cytosol. N-Acetyl-D-mannosamine 6-phosphate hydrolase, encoded by WP_001301338.1.
- UDP-N-acetyl-alpha-D-glucosamine(2-) <=> UDP-N-acetyl-D-galactosamine(2-) in the cytosol. UDP-N-Acetylglucosamine 4-Epimerase (EC 5.1.3.7), encoded by ECMP0210175_RS03870 or (WP_001265438.1 or ECMP0210175_RS03870 or ECMP0210175_RS11670).
- (R)-3-Hydroxytetradecanoyl-[acyl-carrier protein] + UDP-N-acetyl-alpha-D-glucosamine(2-) <=> acyl carrier protein + UDP-3-O-(3-hydroxytetradecanoyl)-N-acetylglucosamine in the cytosol. UDP-N-acetylglucosamine acyltransferase (EC 2.3.1.129), encoded by WP_000565966.1 or ECMP0210175_RS01115.
- Phosphoenolpyruvate + UDP-N-acetyl-alpha-D-glucosamine(2-) <=> phosphate + UDP-N-acetyl-3-O-(1-carboxyvinyl)-D-glucosamine in the cytosol. UDP-N-acetylglucosamine 1-carboxyvinyltransferase (EC 2.5.1.7), encoded by ECMP0210175_RS18055 or WP_001478454.1.
- N-acetyl-D-glucosamine 6-phosphate(2-) + H2O => Acetate + D-Glucosamine 6-phosphate in the cytosol. N-Acetylglucosamine-6-Phosphate Deacetylase (EC 3.5.1.25), encoded by WP_000271163.1 or ECMP0210175_RS03015 or WP_001411367.1.
- D-Glucosamine 6-phosphate + H2O => D-Fructose 6-phosphate + Ammonium in the cytosol. Glucosamine-6-Phosphate Deaminase (EC 3.5.99.6), encoded by ECMP0210175_RS03020 or WP_001237072.1 or WP_001411770.1.
- D-Fructose 6-phosphate + L-glutamine => D-Glucosamine 6-phosphate + L-glutamate in the cytosol. Glutamine-Fructose-6-Phosphate Transaminase (EC 2.6.1.16), encoded by 1116061.3.4217.peg.
- UDP-glucosamine <=> UDP-galactosamine in the cytosol. UDPglucosamine 4-epimerase, encoded by ECMP0210175_RS11670 or WP_001265438.1 or ECMP0210175_RS03870.
- ATP + D-Glucosamine => ADP + D-Glucosamine 6-phosphate + H+ in the cytosol. Hexokinase (D-Glucosamine:ATP) (EC 2.7.1.1, 2.7.1.8), encoded by WP_001410542.1 or ECMP0210175_RS12395.